Cardiolipin Biosynthesis CL(18:2(9Z,12Z)/22:5(7Z,10Z,13Z,16Z,19Z)/22:6(4Z,7Z,10Z,13Z,16Z,19Z)/22:5(7Z,10Z,13Z,16Z,19Z)) (SMP0095008, PW096029)

Organism: Rattus norvegicus
Category: Metabolic

Summary:
Cardiolipin (CL) is an important component of the inner mitochondrial membrane where it constitutes about 20% of the total lipid composition. It is essential for the optimal function of numerous enzymes that are involved in mitochondrial energy metabolism (Wikipedia). Cardiolipin biosynthesis occurs mainly in the mitochondria, but there also exists an alternative synthesis route for CDP-diacylglycerol that takes place in the endoplasmic reticulum. This second route may supplement this pathway. All membrane-localized enzymes are coloured dark green in the image. First, dihydroxyacetone phosphate (or glycerone phosphate) from glycolysis is used by the cytosolic enzyme glycerol-3-phosphate dehydrogenase [NAD(+)] to synthesize sn-glycerol 3-phosphate. Second, the mitochondrial outer membrane enzyme glycerol-3-phosphate acyltransferase esterifies an acyl-group to the sn-1 position of sn-glycerol 3-phosphate to form 1-acyl-sn-glycerol 3-phosphate (lysophosphatidic acid or LPA). Third, the enzyme 1-acyl-sn-glycerol-3-phosphate acyltransferase converts LPA into phosphatidic acid (PA or 1,2-diacyl-sn-glycerol 3-phosphate) by esterifying an acyl-group to the sn-2 position of the glycerol backbone. PA is then transferred to the inner mitochondrial membrane to continue cardiolipin synthesis. Fourth, magnesium-dependent phosphatidate cytidylyltransferase catalyzes the conversion of PA into CDP-diacylglycerol. Fifth, CDP-diacylglycerol--glycerol-3-phosphate 3-phosphatidyltransferase synthesizes phosphatidylglycerophosphate (PGP). Sixth, phosphatidylglycerophosphatase and protein-tyrosine phosphatase dephosphorylates PGP to form phosphatidylglycerol (PG). Last, cardiolipin synthase catalyzes the synthesis of cardiolipin by transferring a phosphatidyl group from a second CDP-diacylglycerol to PG. It requires a divalent metal cation cofactor.

Steps:
1. NADH + Dihydroxyacetone phosphate + Hydrogen Ion => NAD + Glycerol 3-phosphate; catalyst: Glycerol-3-phosphate dehydrogenase [NAD(+)], cytoplasmic (Gpd1l)
2. Linoleoyl-CoA + Glycerol 3-phosphate => Coenzyme A + LPA(18:2(9Z,12Z)/0:0); catalyst: Glycerol-3-phosphate acyltransferase 2, mitochondrial (Gpat2)
3. Clupanodonoyl-CoA + LPA(18:2(9Z,12Z)/0:0) => Coenzyme A + PA(18:2(9Z,12Z)/22:5(7Z,10Z,13Z,16Z,19Z)); catalyst: 1-acylglycerol-3-phosphate O-acyltransferase 1
4. Transport: PA(18:2(9Z,12Z)/22:5(7Z,10Z,13Z,16Z,19Z)) [Mitochondrial Outer Membrane] => PA(18:2(9Z,12Z)/22:5(7Z,10Z,13Z,16Z,19Z)) [Mitochondrial Inner Membrane]
5. PA(18:2(9Z,12Z)/22:5(7Z,10Z,13Z,16Z,19Z)) + Cytidine triphosphate => CDP-DG(18:2(9Z,12Z)/22:5(7Z,10Z,13Z,16Z,19Z)) + Pyrophosphate; catalyst: Phosphatidate cytidylyltransferase (Cds2); EC 2.7.7.41
6. CDP-DG(18:2(9Z,12Z)/22:5(7Z,10Z,13Z,16Z,19Z)) + Glycerol 3-phosphate => Cytidine monophosphate + PGP(18:2(9Z,12Z)/22:5(7Z,10Z,13Z,16Z,19Z)); catalyst: CDP-diacylglycerol--glycerol-3-phosphate 3-phosphatidyltransferase (Pgs1); EC 2.7.8.5
7. Water + PGP(18:2(9Z,12Z)/22:5(7Z,10Z,13Z,16Z,19Z)) => PG(18:2(9Z,12Z)/22:5(7Z,10Z,13Z,16Z,19Z)) + Phosphate; catalyst: Phosphatidylglycerophosphatase and protein-tyrosine phosphatase 1 (Ptpmt1)
8. PG(18:2(9Z,12Z)/22:5(7Z,10Z,13Z,16Z,19Z)) + CDP-DG(22:6(4Z,7Z,10Z,13Z,16Z,19Z)/22:5(7Z,10Z,13Z,16Z,19Z)) => Cytidine monophosphate + CL(18:2(9Z,12Z)/22:5(7Z,10Z,13Z,16Z,19Z)/22:6(4Z,7Z,10Z,13Z,16Z,19Z)/22:5(7Z,10Z,13Z,16Z,19Z)); catalyst: Cardiolipin synthase (CMP-forming) (Crls1)

Linked pathways:
Glycolysis via Dihydroxyacetone phosphate

Proteins:
Phosphatidate cytidylyltransferase (Cds2, G3V8W2); Phosphatidylglycerophosphatase and protein-tyrosine phosphatase 1 (Ptpmt1, G3V7B6); CDP-diacylglycerol--glycerol-3-phosphate 3-phosphatidyltransferase (Pgs1, D4A5W8); Cardiolipin synthase (CMP-forming) (Crls1, Q5U2V5); Glycerol-3-phosphate dehydrogenase [NAD(+)] (Gpd1l, D3ZAP9); Glycerol-3-phosphate acyltransferase 2, mitochondrial (Gpat2, D3ZI76); 1-acylglycerol-3-phosphate O-acyltransferase 1

Metabolites:
CDP-DG(18:2(9Z,12Z)/22:5(7Z,10Z,13Z,16Z,19Z)); CDP-DG(22:6(4Z,7Z,10Z,13Z,16Z,19Z)/22:5(7Z,10Z,13Z,16Z,19Z)); CL(18:2(9Z,12Z)/22:5(7Z,10Z,13Z,16Z,19Z)/22:6(4Z,7Z,10Z,13Z,16Z,19Z)/22:5(7Z,10Z,13Z,16Z,19Z)); Clupanodonoyl-CoA; Coenzyme A; Cytidine monophosphate; Cytidine triphosphate; Dihydroxyacetone phosphate; Glycerol 3-phosphate; Hydrogen Ion; LPA(18:2(9Z,12Z)/0:0); Linoleoyl-CoA; NAD; NADH; PA(18:2(9Z,12Z)/22:5(7Z,10Z,13Z,16Z,19Z)); PG(18:2(9Z,12Z)/22:5(7Z,10Z,13Z,16Z,19Z)); PGP(18:2(9Z,12Z)/22:5(7Z,10Z,13Z,16Z,19Z)); Phosphate; Pyrophosphate; Water